Cardiolipin Biosynthesis CL(a-13:0/i-16:0/21:0/25:0) (SMP0439189)

Organism: Homo sapiens
Category: Metabolite Pathway / Metabolic

Description:
Cardiolipin (CL) is an important component of the inner mitochondrial membrane where it constitutes about 20% of the total lipid composition. It is essential for the optimal function of numerous enzymes that are involved in mitochondrial energy metabolism (Wikipedia). Cardiolipin biosynthesis occurs mainly in the mitochondria, but there also exists an alternative synthesis route for CDP-diacylglycerol that takes place in the endoplasmic reticulum. This second route may supplement this pathway. All membrane-localized enzymes are coloured dark green in the image. First, dihydroxyacetone phosphate (or glycerone phosphate) from glycolysis is used by the cytosolic enzyme glycerol-3-phosphate dehydrogenase [NAD(+)] to synthesize sn-glycerol 3-phosphate. Second, the mitochondrial outer membrane enzyme glycerol-3-phosphate acyltransferase esterifies an acyl-group to the sn-1 position of sn-glycerol 3-phosphate to form 1-acyl-sn-glycerol 3-phosphate (lysophosphatidic acid or LPA). Third, the enzyme 1-acyl-sn-glycerol-3-phosphate acyltransferase converts LPA into phosphatidic acid (PA or 1,2-diacyl-sn-glycerol 3-phosphate) by esterifying an acyl-group to the sn-2 position of the glycerol backbone. PA is then transferred to the inner mitochondrial membrane to continue cardiolipin synthesis. Fourth, magnesium-dependent phosphatidate cytidylyltransferase catalyzes the conversion of PA into CDP-diacylglycerol. Fifth, CDP-diacylglycerol--glycerol-3-phosphate 3-phosphatidyltransferase synthesizes phosphatidylglycerophosphate (PGP). Sixth, phosphatidylglycerophosphatase and protein-tyrosine phosphatase dephosphorylates PGP to form phosphatidylglycerol (PG). Last, cardiolipin synthase catalyzes the synthesis of cardiolipin by transferring a phosphatidyl group from a second CDP-diacylglycerol to PG. It requires a divalent metal cation cofactor.

References:
PMID 16678169, PMID 21173190, PMID 22409430, PMID 18238778, PMID 24549054, PMID 7772607, PMID 14702039, PMID 17974005